Pathway: Degradation of aromatic compounds - Neisseria weaveri
KEGG pathway nwe01220
Organism: Neisseria weaveri (Prokaryotes > Bacteria > Betaproteobacteria > Neisseria)
Derived from the reference map by orthology, which does not show that the pathway is active here.
Class: Pathway map

[Reactions]
- 2-Oxo-2,3-dihydrofuran-5-acetate => 3-Oxoadipate. 2-Oxo-2,3-dihydrofuran-5-acetate + H2O <=> 3-Oxoadipate (R02991, EC 3.1.1.24). Catalysed by 3-oxoadipate enol-lactonase: catD (SAMEA3174300_1278).
- Phenol => 4-Hydroxybenzoate. 4-Hydroxybenzoate <=> Phenol + CO2 (R01238, EC 4.1.1.61). Catalysed by flavin prenyltransferase: SAMEA3174300_0654.
- 4-Hydroxyphenylacetate => 3,4-Dihydroxyphenylacetate. 4-Hydroxyphenylacetate + Oxygen + NADH + H+ <=> 3,4-Dihydroxyphenylacetate + NAD+ + H2O (R02698, EC 1.14.14.9). Catalysed by flavin reductase (NADH): hpaC (SAMEA3174300_1574).
- 1-Hydroxymethylnaphthalene => 1-Naphthaldehyde. 1-Hydroxymethylnaphthalene + NAD+ <=> 1-Naphthaldehyde + NADH + H+ (R06917, EC 1.1.1.1). Catalysed by alcohol dehydrogenase, propanol-preferring: adhA (SAMEA3174300_1348); alcohol dehydrogenase: adhB_2 (SAMEA3174300_1246).
- (2-Naphthyl)methanol => 2-Naphthaldehyde. (2-Naphthyl)methanol + NAD+ <=> 2-Naphthaldehyde + NADH + H+ (R06927, EC 1.1.1.1). Catalysed by alcohol dehydrogenase, propanol-preferring: adhA; alcohol dehydrogenase: adhB_2.
